Transport [c, erm] in Saccharomyces cerevisiae S288C
Subsystem of The Consensus Genome-Scale Metabolic Model of Yeast (hongzhonglu/digital_cell_course), a genome-scale metabolic model of Saccharomyces cerevisiae S288C. It holds 72 reactions and 3 genes.

- laurate [cytoplasm] <=> laurate [endoplasmic reticulum membrane]. laurate transport, cytoplasm-ER membrane, no gene assigned.
- myristate [cytoplasm] <=> myristate [endoplasmic reticulum membrane]. myristate transport, cytoplasm-ER membrane, no gene assigned.
- palmitate [cytoplasm] <=> palmitate [endoplasmic reticulum membrane]. palmitate transport, cytoplasm-ER membrane, no gene assigned.
- palmitoleate [cytoplasm] <=> palmitoleate [endoplasmic reticulum membrane]. palmitoleate transport, cytoplasm-ER membrane, no gene assigned.
- stearate [cytoplasm] <=> stearate [endoplasmic reticulum membrane]. stearate transport, cytoplasm-ER membrane, no gene assigned.
- oleate [cytoplasm] <=> oleate [endoplasmic reticulum membrane]. oleate transport, cytoplasm-ER membrane, no gene assigned.
- malonyl-CoA [cytoplasm] <=> malonyl-CoA [endoplasmic reticulum membrane]. malonyl-CoA transport, cytoplasm-ER membrane, no gene assigned.
- lauroyl-CoA [cytoplasm] <=> lauroyl-CoA [endoplasmic reticulum membrane]. lauroyl-CoA transport, cytoplasm-ER membrane, no gene assigned.
- myristoyl-CoA [cytoplasm] <=> myristoyl-CoA [endoplasmic reticulum membrane]. myristoyl-CoA transport, cytoplasm-ER membrane, no gene assigned.
- palmitoyl-CoA [cytoplasm] <=> palmitoyl-CoA [endoplasmic reticulum membrane]. palmitoyl-CoA transport, cytoplasm-ER membrane, no gene assigned.
- palmitoleoyl-CoA(4-) [cytoplasm] <=> palmitoleoyl-CoA(4-) [endoplasmic reticulum membrane]. palmitoleoyl-CoA transport, cytoplasm-ER membrane, no gene assigned.
- stearoyl-CoA [cytoplasm] <=> stearoyl-CoA [endoplasmic reticulum membrane]. stearoyl-CoA transport, cytoplasm-ER membrane, no gene assigned.
- oleoyl-CoA [cytoplasm] <=> oleoyl-CoA [endoplasmic reticulum membrane]. oleoyl-CoA transport, cytoplasm-ER membrane, no gene assigned.
- icosanoyl-CoA [cytoplasm] <=> icosanoyl-CoA [endoplasmic reticulum membrane]. icosanoyl-CoA transport, cytoplasm-ER membrane, no gene assigned.
- docosanoyl-CoA [cytoplasm] <=> docosanoyl-CoA [endoplasmic reticulum membrane]. docosanoyl-CoA transport, cytoplasm-ER membrane, no gene assigned.
- tetracosanoyl-CoA [cytoplasm] <=> tetracosanoyl-CoA [endoplasmic reticulum membrane]. tetracosanoyl-CoA transport, cytoplasm-ER membrane, no gene assigned.
- hexacosanoyl-CoA [cytoplasm] <=> hexacosanoyl-CoA [endoplasmic reticulum membrane]. hexacosanoyl-CoA transport, cytoplasm-ER membrane, no gene assigned.
- H+ [cytoplasm] <=> H+ [endoplasmic reticulum membrane]. H+ transport, cytoplasm-ER membrane, no gene assigned.
- H2O [cytoplasm] <=> H2O [endoplasmic reticulum membrane]. H2O transport, cytoplasm-ER membrane, encoded by AQY2 or AQY1.
- carbon dioxide [cytoplasm] <=> carbon dioxide [endoplasmic reticulum membrane]. CO2 transport, cytoplasm-ER membrane, no gene assigned.
- coenzyme A [cytoplasm] <=> coenzyme A [endoplasmic reticulum membrane]. coenzyme A transport, cytoplasm-ER membrane, no gene assigned.
- NADPH [cytoplasm] <=> NADPH [endoplasmic reticulum membrane]. NADPH transport, cytoplasm-ER membrane, no gene assigned.
- NADP(+) [cytoplasm] <=> NADP(+) [endoplasmic reticulum membrane]. NADP(+) transport, cytoplasm-ER membrane, no gene assigned.
- oxygen [cytoplasm] <=> oxygen [endoplasmic reticulum membrane]. O2 transport, cytoplasm-ER membrane, no gene assigned.
- NADH [cytoplasm] <=> NADH [endoplasmic reticulum membrane]. NADH transport, cytoplasm-ER membrane, no gene assigned.
- NAD [cytoplasm] <=> NAD [endoplasmic reticulum membrane]. NAD transport, cytoplasm-ER membrane, no gene assigned.
- glycerol 3-phosphate [cytoplasm] <=> glycerol 3-phosphate [endoplasmic reticulum membrane]. glycerol 3-phosphate transport, cytoplasm-ER membrane, no gene assigned.
- dihydroxyacetone phosphate [cytoplasm] <=> dihydroxyacetone phosphate [endoplasmic reticulum membrane]. dihydroxyacetone phosphate transport, cytoplasm-ER membrane, no gene assigned.
- diphosphate [cytoplasm] <=> diphosphate [endoplasmic reticulum membrane]. diphosphate transport, cytoplasm-ER membrane, no gene assigned.
- phosphate [cytoplasm] <=> phosphate [endoplasmic reticulum membrane]. phosphate transport, cytoplasm-ER membrane, no gene assigned.
- CTP [cytoplasm] <=> CTP [endoplasmic reticulum membrane]. CTP transport, cytoplasm-ER membrane, no gene assigned.
- CDP [cytoplasm] <=> CDP [endoplasmic reticulum membrane]. CDP transport, cytoplasm-ER membrane, no gene assigned.
- CMP [cytoplasm] <=> CMP [endoplasmic reticulum membrane]. CMP transport, cytoplasm-ER membrane, no gene assigned.
- CDP-ethanolamine [cytoplasm] <=> CDP-ethanolamine [endoplasmic reticulum membrane]. CDP-ethanolamine transport, cytoplasm-ER membrane, no gene assigned.
- CDP-choline [cytoplasm] <=> CDP-choline [endoplasmic reticulum membrane]. CDP-choline transport, cytoplasm-ER membrane, no gene assigned.
- ATP [cytoplasm] <=> ATP [endoplasmic reticulum membrane]. ATP transport, cytoplasm-ER membrane, no gene assigned.
- AMP [cytoplasm] <=> AMP [endoplasmic reticulum membrane]. AMP transport, cytoplasm-ER membrane, no gene assigned.
- L-serine [cytoplasm] <=> L-serine [endoplasmic reticulum membrane]. L-serine transport, cytoplasm-ER membrane, encoded by GAP1.
- myo-inositol [cytoplasm] <=> myo-inositol [endoplasmic reticulum membrane]. myo-inositol transport, cytoplasm-ER membrane, no gene assigned.
- S-adenosyl-L-methionine [cytoplasm] <=> S-adenosyl-L-methionine [endoplasmic reticulum membrane]. S-adenosyl-L-methionine transport, cytoplasm-ER membrane, no gene assigned.
- S-adenosyl-L-homocysteine [cytoplasm] <=> S-adenosyl-L-homocysteine [endoplasmic reticulum membrane]. S-adenosyl-L-homocysteine transport, cytoplasm-ER membrane, no gene assigned.
- episterol [cytoplasm] <=> episterol [endoplasmic reticulum membrane]. episterol transport, cytoplasm-ER membrane, no gene assigned.
- fecosterol [cytoplasm] <=> fecosterol [endoplasmic reticulum membrane]. fecosterol transport, cytoplasm-ER membrane, no gene assigned.
- lanosterol [cytoplasm] <=> lanosterol [endoplasmic reticulum membrane]. lanosterol transport, cytoplasm-ER membrane, no gene assigned.
- ergosterol [cytoplasm] <=> ergosterol [endoplasmic reticulum membrane]. ergosterol transport, cytoplasm-ER membrane, no gene assigned.
- zymosterol [cytoplasm] <=> zymosterol [endoplasmic reticulum membrane]. zymosterol transport, cytoplasm-ER membrane, no gene assigned.
- diglyceride (1-16:0, 2-16:1) [cytoplasm] <=> diglyceride (1-16:0, 2-16:1) [endoplasmic reticulum membrane]. diglyceride (1-16:0, 2-16:1) transport, cytoplasm-ER membrane, no gene assigned.
- diglyceride (1-16:1, 2-16:1) [cytoplasm] <=> diglyceride (1-16:1, 2-16:1) [endoplasmic reticulum membrane]. diglyceride (1-16:1, 2-16:1) transport, cytoplasm-ER membrane, no gene assigned.
- diglyceride (1-18:0, 2-16:1) [cytoplasm] <=> diglyceride (1-18:0, 2-16:1) [endoplasmic reticulum membrane]. diglyceride (1-18:0, 2-16:1) transport, cytoplasm-ER membrane, no gene assigned.
- diglyceride (1-18:1, 2-16:1) [cytoplasm] <=> diglyceride (1-18:1, 2-16:1) [endoplasmic reticulum membrane]. diglyceride (1-18:1, 2-16:1) transport, cytoplasm-ER membrane, no gene assigned.
- diglyceride (1-16:0, 2-18:1) [cytoplasm] <=> diglyceride (1-16:0, 2-18:1) [endoplasmic reticulum membrane]. diglyceride (1-16:0, 2-18:1) transport, cytoplasm-ER membrane, no gene assigned.
- diglyceride (1-16:1, 2-18:1) [cytoplasm] <=> diglyceride (1-16:1, 2-18:1) [endoplasmic reticulum membrane]. diglyceride (1-16:1, 2-18:1) transport, cytoplasm-ER membrane, no gene assigned.
- diglyceride (1-18:0, 2-18:1) [cytoplasm] <=> diglyceride (1-18:0, 2-18:1) [endoplasmic reticulum membrane]. diglyceride (1-18:0, 2-18:1) transport, cytoplasm-ER membrane, no gene assigned.
- diglyceride (1-18:1, 2-18:1) [cytoplasm] <=> diglyceride (1-18:1, 2-18:1) [endoplasmic reticulum membrane]. diglyceride (1-18:1, 2-18:1) transport, cytoplasm-ER membrane, no gene assigned.
- 1-phosphatidyl-1D-myo-inositol (1-16:0, 2-16:1) [cytoplasm] <=> 1-phosphatidyl-1D-myo-inositol (1-16:0, 2-16:1) [endoplasmic reticulum membrane]. 1-phosphatidyl-1D-myo-inositol (1-16:0, 2-16:1) transport, cytoplasm-ER membrane, no gene assigned.
- 1-phosphatidyl-1D-myo-inositol (1-16:1, 2-16:1) [cytoplasm] <=> 1-phosphatidyl-1D-myo-inositol (1-16:1, 2-16:1) [endoplasmic reticulum membrane]. 1-phosphatidyl-1D-myo-inositol (1-16:1, 2-16:1) transport, cytoplasm-ER membrane, no gene assigned.
- 1-phosphatidyl-1D-myo-inositol (1-18:0, 2-16:1) [cytoplasm] <=> 1-phosphatidyl-1D-myo-inositol (1-18:0, 2-16:1) [endoplasmic reticulum membrane]. 1-phosphatidyl-1D-myo-inositol (1-18:0, 2-16:1) transport, cytoplasm-ER membrane, no gene assigned.
- 1-phosphatidyl-1D-myo-inositol (1-18:1, 2-16:1) [cytoplasm] <=> 1-phosphatidyl-1D-myo-inositol (1-18:1, 2-16:1) [endoplasmic reticulum membrane]. 1-phosphatidyl-1D-myo-inositol (1-18:1, 2-16:1) transport, cytoplasm-ER membrane, no gene assigned.
- 1-phosphatidyl-1D-myo-inositol (1-16:0, 2-18:1) [cytoplasm] <=> 1-phosphatidyl-1D-myo-inositol (1-16:0, 2-18:1) [endoplasmic reticulum membrane]. 1-phosphatidyl-1D-myo-inositol (1-16:0, 2-18:1) transport, cytoplasm-ER membrane, no gene assigned.
- 1-phosphatidyl-1D-myo-inositol (1-16:1, 2-18:1) [cytoplasm] <=> 1-phosphatidyl-1D-myo-inositol (1-16:1, 2-18:1) [endoplasmic reticulum membrane]. 1-phosphatidyl-1D-myo-inositol (1-16:1, 2-18:1) transport, cytoplasm-ER membrane, no gene assigned.
- 1-phosphatidyl-1D-myo-inositol (1-18:0, 2-18:1) [cytoplasm] <=> 1-phosphatidyl-1D-myo-inositol (1-18:0, 2-18:1) [endoplasmic reticulum membrane]. 1-phosphatidyl-1D-myo-inositol (1-18:0, 2-18:1) transport, cytoplasm-ER membrane, no gene assigned.
- 1-phosphatidyl-1D-myo-inositol (1-18:1, 2-18:1) [cytoplasm] <=> 1-phosphatidyl-1D-myo-inositol (1-18:1, 2-18:1) [endoplasmic reticulum membrane]. 1-phosphatidyl-1D-myo-inositol (1-18:1, 2-18:1) transport, cytoplasm-ER membrane, no gene assigned.
- sn-glycero-3-phosphocholine [endoplasmic reticulum membrane] <=> sn-glycero-3-phosphocholine [cytoplasm]. sn-glycero-3-phosphocholine transport, ER membrane-cytoplasm, no gene assigned.
- ergosterol ester backbone [endoplasmic reticulum membrane] <=> ergosterol ester backbone [cytoplasm]. ergosterol ester transport, ER membrane-cytoplasm, no gene assigned. pseudo-reaction part of the SLIMEr formalism (PR #112); units in mg/gDWh
- phosphatidyl-L-serine backbone [endoplasmic reticulum membrane] <=> phosphatidyl-L-serine backbone [cytoplasm]. phosphatidyl-L-serine transport, ER membrane-cytoplasm, no gene assigned. pseudo-reaction part of the SLIMEr formalism (PR #112); units in mg/gDWh
- phosphatidylcholine backbone [endoplasmic reticulum membrane] <=> phosphatidylcholine backbone [cytoplasm]. phosphatidylcholine transport, ER membrane-cytoplasm, no gene assigned. pseudo-reaction part of the SLIMEr formalism (PR #112); units in mg/gDWh
- phosphatidylethanolamine backbone [endoplasmic reticulum membrane] <=> phosphatidylethanolamine backbone [cytoplasm]. phosphatidylethanolamine transport, ER membrane-cytoplasm, no gene assigned. pseudo-reaction part of the SLIMEr formalism (PR #112); units in mg/gDWh
- triglyceride backbone [endoplasmic reticulum membrane] <=> triglyceride backbone [cytoplasm]. triglyceride transport, ER membrane-cytoplasm, no gene assigned. pseudo-reaction part of the SLIMEr formalism (PR #112); units in mg/gDWh
- phosphatidate backbone [endoplasmic reticulum membrane] => phosphatidate backbone [cytoplasm]. phosphatidate transport, no gene assigned. pseudo-reaction part of the SLIMEr formalism (PR #112); units in mg/gDWh
- diglyceride backbone [endoplasmic reticulum membrane] => diglyceride backbone [cytoplasm]. diglyceride transport, no gene assigned. pseudo-reaction part of the SLIMEr formalism (PR #112); units in mg/gDWh
- sn-2-acyl-1-lysophosphatidylinositol backbone [endoplasmic reticulum membrane] => sn-2-acyl-1-lysophosphatidylinositol backbone [cytoplasm]. sn-2-acyl-1-lysophosphatidylinositol transport, no gene assigned. pseudo-reaction part of the SLIMEr formalism (PR #112); units in mg/gDWh
- ATP [cytoplasm] + ADP [endoplasmic reticulum membrane] <=> ADP [cytoplasm] + ATP [endoplasmic reticulum membrane]. ATP transport (EC 2.7.4.6), no gene assigned. added after Gapfilling (PR #185); rhea:34999; unknown transporter

Genes: AQY2, AQY1, GAP1